Lreu_merged (Lactobacillus_reuteri_MM41A_GEM): Pentose phosphate pathway
Organism: Limosilactobacillus reuteri
7 reactions and 14 genes.
The model file names no subsystems; reactions are grouped by the subsystem or pathway that their identifiers have in BiGG, VMH, KEGG or MetaCyc, so a group may be only a fragment of its pathway.

1. Glucose 6-phosphate dehydrogenase, EC 1.1.1.363, 1.1.1.49
   D-Glucose 6-phosphate + Nicotinamide adenine dinucleotide phosphate <-> 6-phospho-D-glucono-1,5-lactone + H+ + Nicotinamide adenine dinucleotide phosphate - reduced  (cytosol)
   Genes: MBLCLPDI_01921
   Rhea 15841, 15842; KEGG R00835; MetaNetX MNXR99907

2. 6-phosphogluconolactonase, EC 3.1.1.31
   6-phospho-D-glucono-1,5-lactone + H2O -> 6-Phospho-D-gluconate + H+  (cytosol)
   Genes: MBLCLPDI_00660
   Rhea 12556, 12557; KEGG R02035; MetaNetX MNXR102539

3. Phosphogluconate dehydrogenase, EC 1.1.1.351, 1.1.1.44
   6-Phospho-D-gluconate + Nicotinamide adenine dinucleotide phosphate -> CO2 + Nicotinamide adenine dinucleotide phosphate - reduced + D-Ribulose 5-phosphate  (cytosol)
   Genes: (LLMG_RS12405_missing or MBLCLPDI_01922) or (MBLCLPDI_01922 or lp_1251_missing)
   Rhea 10116, 10117; KEGG R01528; MetaNetX MNXR100389

4. Ribulose 5-phosphate 3-epimerase, EC 5.1.3.1
   D-Ribulose 5-phosphate <-> D-Xylulose 5-phosphate  (cytosol)
   Genes: LLMG_RS04875_missing or MBLCLPDI_01299
   Rhea 13677, 13678; KEGG R01529; MetaNetX MNXR104083

5. phosphoketolase
   Phosphate + D-Xylulose 5-phosphate <-> Acetyl phosphate + Glyceraldehyde 3-phosphate + H2O  (cytosol)
   Genes: MBLCLPDI_01842 and lp_3551_missing

6. Ribose-5-phosphate isomerase, EC 5.3.1.6
   Alpha-D-Ribose 5-phosphate <-> D-Ribulose 5-phosphate  (cytosol)
   Genes: ((MBLCLPDI_00325 or LLMG_RS04880_missing) or (MBLCLPDI_00325 or b4090_missing)) or (lp_0354_missing or MBLCLPDI_00325)
   MetaNetX MNXR104084

7. Glucose 6 phosphate isomerase, EC 5.1.3.15, 5.3.1.9
   D-Glucose 6-phosphate <-> Beta D glucose 6 phosphate  (cytosol)
   Genes: MBLCLPDI_00462
   MetaNetX MNXR99909